Pathway: Ascorbate and aldarate metabolism - Bacillus sp. YP1
KEGG pathway bacy00053
Organism: Bacillus sp. YP1 (Prokaryotes > Bacteria > Bacilli > Bacillus)
The steps and any description are KEGG's general ones. This genome's genes are matched to them by orthology.
Class: Metabolism > Carbohydrate metabolism

[Reactions]
* UDP-glucose => UDP-glucuronate. UDP-glucose + H2O + 2 NAD+ <=> UDP-glucuronate + 2 NADH + 2 H+ (R00286, EC 1.1.1.22). Catalysed by UDPglucose 6-dehydrogenase: QF06_13615, QF06_16180, QF06_16515.
* L-Ribulose 5-phosphate <=> D-Xylulose 5-phosphate (R05850, EC 5.1.3.4). Catalysed by L-ribulose-5-phosphate 4-epimerase: araD (QF06_12595).
* D-Glucuronolactone <=> D-Glucarate. D-Glucuronolactone + NAD+ + 2 H2O <=> D-Glucarate + NADH + H+ (R02957, EC 1.2.1.3). Catalysed by aldehyde dehydrogenase (NAD+): QF06_08780, QF06_17420, QF06_17890, QF06_18415.
* D-Glucarate <=> 5-Dehydro-4-deoxy-D-glucarate. D-Glucarate <=> 5-Dehydro-4-deoxy-D-glucarate + H2O (R02752, EC 4.2.1.40). Catalysed by glucarate dehydratase: gudD (QF06_00200).
* 5-Dehydro-4-deoxy-D-glucarate <=> 2,5-Dioxopentanoate. 5-Dehydro-4-deoxy-D-glucarate <=> 2,5-Dioxopentanoate + H2O + CO2 (R02279, EC 4.2.1.41). Catalysed by 5-dehydro-4-deoxyglucarate dehydratase: QF06_00185.
* 2,5-Dioxopentanoate <=> 2-Oxoglutarate. 2,5-Dioxopentanoate + NADP+ + H2O <=> 2-Oxoglutarate + NADPH + H+ (R00264, EC 1.2.1.3). Catalysed by aldehyde dehydrogenase (NAD+): QF06_08780, QF06_17420, QF06_17890, QF06_18415.
* D-Glucarate <=> 2-Dehydro-3-deoxy-D-glucarate. D-Glucarate <=> 2-Dehydro-3-deoxy-D-glucarate + H2O (R08056, EC 4.2.1.40). Catalysed by glucarate dehydratase: gudD.
* D-Galactarate <=> 5-Dehydro-4-deoxy-D-glucarate. D-Galactarate <=> 5-Dehydro-4-deoxy-D-glucarate + H2O (R05608, EC 4.2.1.42). Catalysed by galactarate dehydratase: garD (QF06_00210).
